Transport reactions in Homo sapiens (part 15 of 21)
Subsystem of blankName (saracardoso/Metabolic_Models), a genome-scale metabolic model of Homo sapiens. It holds 4034 reactions and 586 genes.

2815. MAR07570
   hyaluronate [extracellular] → hyaluronate [lysosome]

2816. MAR04123
   UDP-glucuronate [cytosol] → UDP-glucuronate [endoplasmic reticulum]
   Evidence: PMID 16611737, 18307097 Closed in the default model.

2817. Transport of IMP (MAR09838)
   IMP [extracellular] ⇌ IMP [cytosol]

2818. Transport of Glycerophosphoric Acid (MAR09839)
   sn-glycerol-3-phosphate [extracellular] ⇌ sn-glycerol-3-phosphate [cytosol]

2819. MAR06389
   Pi [mitochondria] + sn-glycerol-3-phosphate [cytosol] → Pi [cytosol] + sn-glycerol-3-phosphate [mitochondria]
   Genes: SLC37A1
   Evidence: PMID 12811562

2820. MAR08891
   sn-glycerol-3-phosphate [cytosol] → sn-glycerol-3-phosphate [mitochondria] Closed in the default model.

2821. MAR05414
   sn-glycerol-3-phosphate [cytosol] → sn-glycerol-3-phosphate [peroxisome]
   Evidence: PMID 17045662 Closed in the default model.

2822. Formation of Glycerol-3-Phosphate (MAR09958), EC 3.1.1.4
   Glycerol 2-Phosphate ⇌ sn-glycerol-3-phosphate  (cytosol)
   Evidence: PMID 182119, 3829393

2823. Transport of Nicotinate D-Ribonucleotide (MAR09840)
   nicotinate ribonucleotide [extracellular] → nicotinate ribonucleotide [cytosol] Closed in the default model.

2824. MAR04275
   nicotinate ribonucleotide [cytosol] → nicotinate ribonucleotide [nucleus] Closed in the default model.

2825. Transport of Orotidylic Acid (MAR09841)
   orotidine-5-phosphate [extracellular] → orotidine-5-phosphate [cytosol] Closed in the default model.

2826. Heme Transport by ABCg2 (MAR09899)
   ATP [cytosol] + H2O [cytosol] + heme [cytosol] → ADP [cytosol] + H+ [cytosol] + heme [extracellular] + Pi [cytosol]
   Genes: ABCG2 Closed in the default model.

2827. Transport of L-Arginosuccinic Acid (MAR09911)
   argininosuccinate [cytosol] → argininosuccinate [extracellular]

2828. Transport of Azelaic Acid (C08261, Azelate), Extracellular (MAR09929)
   azelaic acid [cytosol] ⇌ azelaic acid [extracellular]

2829. Secretion of 3-Methyl-Thio-Propionate (MAR09955), EC 3.1.1.3
   3-Methyl-Thio-Propionate [cytosol] → 3-Methyl-Thio-Propionate [extracellular]
   Evidence: PMID 3899101, 3085650, 1770796, 3689352 Closed in the default model.

2830. Transport of Phenyl Lactate (MAR09960), EC 3.1.1.4
   H+ [cytosol] + Phenyllactate [cytosol] → H+ [extracellular] + Phenyllactate [extracellular] Closed in the default model.

2831. Transport of 21-Hydroxypregnenolone, Active Transport (MAR09965), EC 3.1.1.4
   21-hydroxypregnenolone [cytosol] + ATP [cytosol] + H2O [cytosol] → ADP [cytosol] + H+ [cytosol] + Pi [cytosol] + 21-hydroxypregnenolone [extracellular] Closed in the default model.

2832. Transport of 21-Hydroxypregnenolone, Diffusion (MAR09966), EC 3.1.1.4
   21-hydroxypregnenolone [cytosol] ⇌ 21-hydroxypregnenolone [extracellular]

2833. Transport of 3- (4-Hydroxyphenyl)Lactate (MAR09968), EC 3.1.1.4
   4-hydroxyphenyllactate [cytosol] + H+ [cytosol] ⇌ H+ [extracellular] + 4-hydroxyphenyllactate [extracellular]

2834. Transport of 3- (3-Hydroxy-Phenyl)Propionate Hydroxy Derivative Glucuronide into Urine (MAR09970), EC 3.1.1.4
   3-(3-Hydroxy-Phenyl)Propionate Hydroxy Derivative Glucuronide [cytosol] ⇌ 3-(3-Hydroxy-Phenyl)Propionate Hydroxy Derivative Glucuronide [extracellular]
   Evidence: PMID 11375750

2835. Transpot of 3-Hydroxypropionate (MAR09972), EC 3.1.1.4
   hydracrylate [cytosol] ⇌ hydracrylate [extracellular]

2836. Transport of 3-Methoxytyramine, Diffusion (MAR09976), EC 3.1.1.4
   3-methoxytyramine [cytosol] ⇌ 3-methoxytyramine [extracellular]

2837. Transport of 3-Ureidoisobutyrate, Diffusion (MAR09977), EC 3.1.1.4
   3-ureidoisobutyrate [cytosol] → 3-ureidoisobutyrate [extracellular] Closed in the default model.

2838. Diffusion of 4-Acetamidobutanoate (MAR09978), EC 3.1.1.4
   4-acetamidobutanoate [extracellular] ⇌ 4-acetamidobutanoate [cytosol]

2839. Transport of 4- (Trimethylammonio)Butanoate, Sodium Symport (MAR09979), EC 3.1.1.4
   gamma-butyrobetaine [cytosol] + Na+ [cytosol] ⇌ Na+ [extracellular] + gamma-butyrobetaine [extracellular]

2840. Transport of 4- (Trimethylammonio)Butanoate, Proton Symport (MAR09980), EC 3.1.1.4
   gamma-butyrobetaine [cytosol] + H+ [cytosol] → H+ [extracellular] + gamma-butyrobetaine [extracellular] Closed in the default model.

2841. Transport of 5, 6-Dihydrouracil, Sodium Symport (MAR09983), EC 3.1.1.4
   5,6-Dihydrouracil [cytosol] + Na+ [cytosol] → Na+ [extracellular] + 5,6-Dihydrouracil [extracellular] Closed in the default model.

2842. Transport of 5, 6-Dihydrouracil, Diffusion (MAR09984), EC 3.1.1.4
   5,6-Dihydrouracil [cytosol] ⇌ 5,6-Dihydrouracil [extracellular]

2843. Transport of 5(S)-HPETE, Active Transport (MAR09986), EC 3.1.1.4
   5(S)-HPETE [cytosol] + ATP [cytosol] + H2O [cytosol] → ADP [cytosol] + H+ [cytosol] + Pi [cytosol] + 5(S)-HPETE [extracellular]
   Evidence: PMID 9831619, 5555776, 23104810 Closed in the default model.

2844. Transport of 5(S)-HPETE, Diffusion (MAR09987), EC 3.1.1.4
   5(S)-HPETE [cytosol] → 5(S)-HPETE [extracellular] Closed in the default model.

2845. D-Arabitol Transport via Diffusion (MAR09990), EC 3.1.1.4
   D-Arabitol [extracellular] → D-Arabitol [cytosol] Closed in the default model.

2846. D-Arabitol Transport in via Proton Symporter (MAR09991), EC 3.1.1.4
   H+ [extracellular] + D-Arabitol [extracellular] ⇌ H+ [cytosol] + D-Arabitol [cytosol]

2847. Transport of N-Acetyl-L-Glutamate, Diffusion (MAR09993), EC 3.1.1.4
   N-acetyl-L-glutamate [cytosol] → N-acetyl-L-glutamate [extracellular] Closed in the default model.

2848. Intra-Cellular Transport of Acetyl-Glycine (MAR09994), EC 3.1.1.4
   Acetyl-Glycine [mitochondria] ⇌ Acetyl-Glycine [cytosol]
   Evidence: PMID 24816252

2849. Extracellular Transport of Acetyl-Glycine (MAR09995), EC 3.1.1.4
   Acetyl-Glycine [cytosol] ⇌ Acetyl-Glycine [extracellular]
   Evidence: PMID 24816252

2850. Intracellular Transport of Acetyl-Lysine (MAR09997), EC 3.1.1.4
   Acetyl-L-Lysine [mitochondria] → Acetyl-L-Lysine [cytosol] Closed in the default model.

2851. Transport of Acetyl-Lysine, Extracellular (MAR09996), EC 3.1.1.4
   Acetyl-L-Lysine [cytosol] → Acetyl-L-Lysine [extracellular] Closed in the default model.

2852. Diffusion of N(2)-Acetyl-L-Ornithine (MAR09998), EC 3.1.1.4
   N-acetylornithine [cytosol] ⇌ N-acetylornithine [extracellular]

2853. Intra-Cellular Transport of Acetyl-Threonine (MAR09999), EC 3.1.1.4
   Acetyl-Threonine [mitochondria] → Acetyl-Threonine [cytosol]
   Evidence: PMID 24816252 Closed in the default model.

2854. Extracellular Transport of Acetyl-Threonine (MAR10000), EC 3.1.1.4
   Acetyl-Threonine [cytosol] → Acetyl-Threonine [extracellular]
   Evidence: PMID 24816252 Closed in the default model.

2855. Transport of Adipic Acid, Diffusion (MAR10001), EC 3.1.1.4
   Adipic Acid [cytosol] ⇌ Adipic Acid [extracellular]
   Evidence: PMID 20086080, 16829065, 19801636, 10446294

2856. Secretion of 2-Hydroxyadipic Acid (MAR10002), EC 3.1.1.4
   2-Hydroxyadipic Acid [cytosol] → 2-Hydroxyadipic Acid [extracellular] Closed in the default model.

2857. Transport of Allantoin (MAR10003), EC 3.1.1.4
   allantoin [cytosol] ⇌ allantoin [extracellular]

2858. Transport of S-Adenosyl-L-Methionine, Paracellular Transport (MAR10004), EC 3.1.1.4
   SAM [cytosol] ⇌ SAM [extracellular]
   Evidence: PMID 15901349

2859. Secretion of 19-Hydroxyandrost-4-Ene-3, 17-Dione (MAR10005), EC 3.1.2.2
   19-Hydroxyandrost-4-Ene-3,17-Dione [cytosol] → 19-Hydroxyandrost-4-Ene-3,17-Dione [extracellular] Closed in the default model.

2860. Transport of Biliverdin (MAR10006), EC 3.1.2.2
   biliverdin [cytosol] + Na+ [cytosol] ⇌ Na+ [extracellular] + biliverdin [extracellular]

2861. (S)-2-Aminobutanoate (MAR10007), EC 3.1.2.2
   (S)-2-aminobutanoate [cytosol] ⇌ (S)-2-aminobutanoate [extracellular]

2862. Transport of N-Acetylmethionine, Extracellular (MAR10008), EC 3.1.4.2
   Na+ [cytosol] + N-acetylmethionine [cytosol] → Na+ [extracellular] + N-acetylmethionine [extracellular]
   Genes: SLC13A3
   Evidence: PMID 15337171, 21554324 Closed in the default model.

2863. Transport of N-Acetylmethionine, Intracellular (MAR10009), EC 3.5.1.17
   N-acetylmethionine [cytosol] → N-acetylmethionine [mitochondria]
   Evidence: PMID 15337171, 21554324 Closed in the default model.

2864. Transport of Lithocholate, Intracellular (MAR10012)
   lithocholate [endoplasmic reticulum] → lithocholate [cytosol] Closed in the default model.

2865. Transport of Lithocholate, Intracellular (MAR10013)
   lithocholate [peroxisome] → lithocholate [cytosol] Closed in the default model.

2866. Transport of Deoxycholate (MAR10014)
   3alpha,12alpha-dihydroxy-5beta-cholanate [cytosol] + ATP [cytosol] + H2O [cytosol] → ADP [cytosol] + H+ [cytosol] + Pi [cytosol] + 3alpha,12alpha-dihydroxy-5beta-cholanate [extracellular]
   Genes: ABCB11 or ABCC3 or ABCC11 Closed in the default model.

2867. Transport of 13(S)-HPODE, Active (MAR10016)
   13(S)-HPODE [cytosol] + ATP [cytosol] + H2O [cytosol] → ADP [cytosol] + H+ [cytosol] + Pi [cytosol] + 13(S)-HPODE [extracellular]
   Evidence: PMID 9831619, 5555776, 23104810 Closed in the default model.

2868. Transport of 13(S)-HPODE, Diffusion (MAR10017)
   13(S)-HPODE [cytosol] ⇌ 13(S)-HPODE [extracellular]

2869. Transport of 5(S)-HETE, Active Transport (MAR10018)
   5(S)-HETE [cytosol] + ATP [cytosol] + H2O [cytosol] → ADP [cytosol] + H+ [cytosol] + Pi [cytosol] + 5(S)-HETE [extracellular]
   Evidence: PMID 9831619, 5555776, 23104810 Closed in the default model.

2870. Transport of 5(S)-HETE, Diffusion (MAR10019)
   5(S)-HETE [cytosol] ⇌ 5(S)-HETE [extracellular]

2871. Transport of Taurodeoxycholate (MAR10020)
   ATP [cytosol] + H2O [cytosol] + taurodeoxycholate [cytosol] → ADP [cytosol] + H+ [cytosol] + Pi [cytosol] + taurodeoxycholate [extracellular]
   Genes: ABCB11 or ABCC3 or ABCC11 Closed in the default model.

2872. Transport of Prostaglandin A2, Intracellular (MAR10032)
   prostaglandin A2 [mitochondria] → prostaglandin A2 [cytosol] Closed in the default model.

2873. Transport of Prostaglandin J2, Diffusion (MAR10135)
   prostaglandin J2 [cytosol] → prostaglandin J2 [extracellular] Closed in the default model.

2874. Transport of Lipoxin A4, Proton Symport (MAR10136)
   H+ [cytosol] + lipoxin A4 [cytosol] ⇌ H+ [extracellular] + lipoxin A4 [extracellular]
   Evidence: PMID 7810593

2875. Transport of Lipoxin B4, Proton Symport (MAR10137)
   H+ [cytosol] + lipoxin B4 [cytosol] → H+ [extracellular] + lipoxin B4 [extracellular]
   Evidence: PMID 7810593 Closed in the default model.

2876. Transport of Anandamide, Diffusion (MAR10140)
   anandamide [cytosol] ⇌ anandamide [extracellular]
   Evidence: PMID 15979096, 15930521

2877. Transport of 5, 6-EET, Active Transport (MAR10141)
   5,6-EET [cytosol] + ATP [cytosol] + H2O [cytosol] → ADP [cytosol] + H+ [cytosol] + Pi [cytosol] + 5,6-EET [extracellular]
   Evidence: PMID 9831619, 5555776, 23104810 Closed in the default model.

2878. Transport of 5, 6-EET, Diffusion (MAR10142)
   5,6-EET [cytosol] ⇌ 5,6-EET [extracellular]

2879. Transport of 8, 9-EET, Diffusion (MAR10143)
   8,9-EET [cytosol] ⇌ 8,9-EET [extracellular]

2880. Transport of 8, 9-EET, Active Transport (MAR10144)
   8,9-EET [cytosol] + ATP [cytosol] + H2O [cytosol] → ADP [cytosol] + H+ [cytosol] + Pi [cytosol] + 8,9-EET [extracellular]
   Evidence: PMID 9831619, 5555776, 23104810 Closed in the default model.

2881. Transport of 9 (10)-Epome, Active Transport (MAR10148)
   9(10)-EpOME [cytosol] + ATP [cytosol] + H2O [cytosol] → ADP [cytosol] + H+ [cytosol] + Pi [cytosol] + 9(10)-EpOME [extracellular]
   Evidence: PMID 9831619, 5555776, 23104810 Closed in the default model.

2882. Transport of 9 (10)-Epome, Diffusion (MAR10149)
   9(10)-EpOME [cytosol] ⇌ 9(10)-EpOME [extracellular]

2883. Transport of 12 (13)-Epome, FATP (MAR10150)
   12(13)-EpOME [cytosol] + ATP [cytosol] + H2O [cytosol] → ADP [cytosol] + H+ [cytosol] + Pi [cytosol] + 12(13)-EpOME [extracellular]
   Evidence: PMID 9831619, 5555776, 23104810 Closed in the default model.

2884. Transport of 12 (13)-Epome, Diffusion (MAR10151)
   12(13)-EpOME [cytosol] ⇌ 12(13)-EpOME [extracellular]

2885. Transport of 6-Oxo-Prostaglandin F1Alpha, Intracellular (MAR10153)
   6-oxo-prostaglandin F1alpha [endoplasmic reticulum] ⇌ 6-oxo-prostaglandin F1alpha [cytosol]

2886. Transport of 5Beta-Cholestane-3Alpha, 7Alpha, 12Alpha, 24S, 25-Pentol, Active Transport (MAR10155)
   ATP [cytosol] + H2O [cytosol] + 5beta-cholestane-3alpha,7alpha,12alpha,24s,25-pentol [cytosol] → ADP [cytosol] + H+ [cytosol] + Pi [cytosol] + 5beta-cholestane-3alpha,7alpha,12alpha,24s,25-pentol [extracellular]
   Genes: ABCB11 or ABCC3 or ABCC11 Closed in the default model.

2887. Active Transport of 8-Dehydrocholesterol (MAR10157)
   ATP [cytosol] + H2O [cytosol] + 8-Dehydrocholesterol [cytosol] → ADP [cytosol] + H+ [cytosol] + Pi [cytosol] + 8-Dehydrocholesterol [extracellular] Closed in the default model.

2888. Transport of 8-Dehydrocholesterol, Diffusion (MAR10158)
   8-Dehydrocholesterol [cytosol] → 8-Dehydrocholesterol [extracellular] Closed in the default model.

2889. Transport of Acetyl-Alanine (MAR10159)
   N-acetyl-L-alanine [cytosol] → N-acetyl-L-alanine [extracellular] Closed in the default model.

2890. Transport of N-Acetyl-L-Asparagine (MAR10160)
   N-acetyl-L-asparagine [cytosol] → N-acetyl-L-asparagine [extracellular] Closed in the default model.

2891. Transport for Beta-Hydroxy-Beta-Methylbutyrate (MAR10161)
   beta-hydroxy-beta-methylbutyrate [cytosol] ⇌ beta-hydroxy-beta-methylbutyrate [extracellular]

2892. Transport of 6-Trans-Leukotriene B4, Active Transport (MAR10163)
   6-trans-LTB4 [cytosol] + ATP [cytosol] + H2O [cytosol] → ADP [cytosol] + H+ [cytosol] + Pi [cytosol] + 6-trans-LTB4 [extracellular]
   Evidence: PMID 7966417

2893. Transport of Cis, Cis-11, 14-Eicosadienoyl Coenzyme A, Active Transport (MAR10166)
   ATP [cytosol] + H2O [cytosol] + Cis,Cis-11,14-Eicosadienoic Acid [cytosol] → ADP [cytosol] + H+ [cytosol] + Pi [cytosol] + Cis,Cis-11,14-Eicosadienoic Acid [extracellular]
   Evidence: PMID 24653705, 9831619, 5555776, 23104810 Closed in the default model.

2894. Transport of Cis, Cis-11, 14-Eicosadienoyl Coenzyme A, Diffusion (MAR10167)
   Cis,Cis-11,14-Eicosadienoic Acid [cytosol] ⇌ Cis,Cis-11,14-Eicosadienoic Acid [extracellular]

2895. Transport of Androsterone Sulfate (MAR10169)
   androsterone sulfate [cytosol] ⇌ androsterone sulfate [extracellular]
   Evidence: PMID 20649839, 16317684

2896. Transport of 5, 12, 20-Trihete, Active Transport (MAR10170)
   5,12,20-TriHETE [cytosol] + ATP [cytosol] + H2O [cytosol] → ADP [cytosol] + H+ [cytosol] + Pi [cytosol] + 5,12,20-TriHETE [extracellular]
   Evidence: PMID 7966417 Closed in the default model.

2897. Transport of Leukotriene B5, Active Transport (MAR10172)
   ATP [cytosol] + H2O [cytosol] + leukotriene B5 [cytosol] → ADP [cytosol] + H+ [cytosol] + Pi [cytosol] + leukotriene B5 [extracellular]
   Evidence: PMID 7966417

2898. Intracellular Transport of Cortisone (MAR10175)
   cortisone [endoplasmic reticulum] → cortisone [cytosol]
   Evidence: PMID 20649839, 16317684 Closed in the default model.

2899. Extracellular Transport of Cortisone (MAR10174)
   cortisone [cytosol] ⇌ cortisone [extracellular]
   Evidence: PMID 20649839, 16317684

2900. Transport of Dodecanedioic Acid by FATP (MAR10176)
   ATP [cytosol] + H2O [cytosol] + Dodecanedioic Acid [cytosol] → ADP [cytosol] + H+ [cytosol] + Pi [cytosol] + Dodecanedioic Acid [extracellular]
   Evidence: PMID 24653705, 9831619, 5555776, 23104810 Closed in the default model.

2901. Transport of Dodecanedioic Acid by Diffusion (MAR10177)
   Dodecanedioic Acid [cytosol] ⇌ Dodecanedioic Acid [extracellular]

2902. Transport of N-Formimidoyl-L-Glutamate (MAR10355)
   N-formimino-L-glutamate [cytosol] ⇌ N-formimino-L-glutamate [extracellular]

2903. Transport of Galactitol (MAR10356)
   galactitol [cytosol] ⇌ galactitol [extracellular]

2904. Transport of Glycerol-2-Phosphate (MAR10359)
   2 H+ [cytosol] + Glycerol 2-Phosphate [cytosol] → 2 H+ [extracellular] + Glycerol 2-Phosphate [extracellular] Closed in the default model.

2905. Transport of Methylmalonate, Antiport with Phsophate (MAR10366)
   methylmalonate [cytosol] + Pi [extracellular] → Pi [cytosol] + methylmalonate [extracellular]
   Evidence: PMID 18213522 Closed in the default model.

2906. Transport of Hexadecanediocacid by FATP (MAR10368)
   ATP [cytosol] + H2O [cytosol] + Hexadecanediocacid [cytosol] → ADP [cytosol] + H+ [cytosol] + Pi [cytosol] + Hexadecanediocacid [extracellular]
   Evidence: PMID 24653705, 9831619, 5555776, 23104810 Closed in the default model.

2907. Transport of Hexadecanediocacid by Diffusion (MAR10369)
   Hexadecanediocacid [cytosol] ⇌ Hexadecanediocacid [extracellular]
   Evidence: PMID 10331655, 11478366

2908. Transport of Homogentisate (MAR10370)
   homogentisate [cytosol] ⇌ homogentisate [extracellular]

2909. Transport of Homocitrulline (MAR10372)
   Homocitrulline [cytosol] ⇌ Homocitrulline [extracellular]

2910. 3- (3-Hydroxyphenyl)Propionate Transport via Proton Symport, Reversible into Caco 2 Cells (MAR10373)
   H+ [extracellular] + 3-(3-Hydroxy-Phenyl)Propionate [extracellular] ⇌ H+ [cytosol] + 3-(3-Hydroxy-Phenyl)Propionate [cytosol]
   Evidence: PMID 15479001, 12663291, 12739169

2911. Transport of Hexanoate, Peroxisome (MAR10376)
   hexanoyl-CoA [peroxisome] → hexanoyl-CoA [cytosol] Closed in the default model.

2912. MAR00169
   hexanoyl-CoA [cytosol] ⇌ hexanoyl-CoA [mitochondria]
   Genes: DBI

2913. Transport of Hexanoate, Cytosol (MAR10375)
   hexanoyl-CoA [cytosol] ⇌ hexanoyl-CoA [extracellular]

2914. Transport of W-Carboxy Leukotriene B4, Active Transport (MAR10380)
   20-COOH-LTB4 [cytosol] + ATP [cytosol] + H2O [cytosol] → ADP [cytosol] + H+ [cytosol] + Pi [cytosol] + 20-COOH-LTB4 [extracellular]
   Evidence: PMID 7966417 Closed in the default model.

2915. Transport of W-Hydroxyl Leukotriene B4, Intracellular Transport (MAR10382)
   20-OH-LTB4 [endoplasmic reticulum] + ATP [endoplasmic reticulum] + H2O [endoplasmic reticulum] → 20-OH-LTB4 [cytosol] + ADP [endoplasmic reticulum] + H+ [endoplasmic reticulum] + Pi [endoplasmic reticulum]
   Evidence: PMID 7966417 Closed in the default model.

2916. Transport of W-Hydroxyl Leukotriene B4, Active Transport (MAR10381)
   20-OH-LTB4 [cytosol] + ATP [cytosol] + H2O [cytosol] → ADP [cytosol] + H+ [cytosol] + Pi [cytosol] + 20-OH-LTB4 [extracellular]
   Evidence: PMID 7966417 Closed in the default model.

2917. Transport of L-Pipecolic Acid by Sodium Symport, Extracellular (MAR10384)
   Na+ [cytosol] + L-pipecolate [cytosol] ⇌ Na+ [extracellular] + L-pipecolate [extracellular]
   Evidence: PMID 7464982

2918. Transport of L-Pipecolic Acid by Sodium Symport, Intracellular (MAR10385)
   Na+ [cytosol] + L-pipecolate [cytosol] ⇌ L-pipecolate [peroxisome] + Na+ [peroxisome]
   Evidence: PMID 7464982

2919. Transport of Lathosterol, Energy Dependant (MAR10386)
   ATP [cytosol] + H2O [cytosol] + lathosterol [cytosol] → ADP [cytosol] + H+ [cytosol] + Pi [cytosol] + lathosterol [extracellular] Closed in the default model.

2920. Transport of Lathosterol, Diffusion (MAR10387)
   lathosterol [cytosol] ⇌ lathosterol [extracellular]

2921. Transport of (R)-Mevalonate (MAR10388)
   (R)-mevalonate [cytosol] ⇌ (R)-mevalonate [extracellular]
   Evidence: PMID 3643925

2922. Transport of N- (Omega)-Hydroxyarginine, Diffusion (MAR10391)
   N-(omega)-hydroxyarginine [cytosol] → N-(omega)-hydroxyarginine [extracellular] Closed in the default model.

2923. Transport of Phenylacetate by Diffusion (MAR10393)
   phenylacetate [cytosol] ⇌ phenylacetate [extracellular]

2924. Transport of Erythro-5-Hydroxy-L-Lysinium, Diffusion (MAR10394)
   L-hydroxylysine [cytosol] ⇌ L-hydroxylysine [extracellular]

2925. Transport of O-Phospho-L-Serine, Diffusion (MAR10396)
   3-phosphoserine [cytosol] ⇌ 3-phosphoserine [extracellular]

2926. Transport of L-Saccharopinate, Intracellular (MAR10397)
   saccharopine [cytosol] → saccharopine [mitochondria] Closed in the default model.

2927. Transport of L-Saccharopinate, Extracellular (MAR10398)
   saccharopine [cytosol] → saccharopine [extracellular] Closed in the default model.

2928. Transport of Sebacic Acid by Diffusion (MAR10399)
   Sebacicacid [cytosol] ⇌ Sebacicacid [extracellular]
   Evidence: PMID 20086080, 16829065, 19801636, 10446294

2929. Transport of Suberic Acid by Diffusion (MAR10400)
   Suberic Acid [cytosol] ⇌ Suberic Acid [extracellular]
   Evidence: PMID 20086080, 16829065, 19801636, 10446294

2930. Transport of Cis-5, 8-Tetradecadienoic Acid, Active Transport (MAR10401)
   ATP [cytosol] + H2O [cytosol] + Cia-5,8, Tetradecadienoic Acid [cytosol] → ADP [cytosol] + H+ [cytosol] + Pi [cytosol] + Cia-5,8, Tetradecadienoic Acid [extracellular]
   Evidence: PMID 24653705, 9831619, 5555776, 23104810 Closed in the default model.

2931. Transport of Cis-5, 8-Tetradecadienoic Acid, Diffusion (MAR10402)
   Cia-5,8, Tetradecadienoic Acid [cytosol] → Cia-5,8, Tetradecadienoic Acid [extracellular] Closed in the default model.

2932. Transport of L-Threonate by Active Transport (MAR10404)
   ATP [cytosol] + H2O [cytosol] + threonate [cytosol] → ADP [cytosol] + H+ [cytosol] + Pi [cytosol] + threonate [extracellular]
   Evidence: PMID 10420182 Closed in the default model.

2933. Transport of Urocanate (MAR10408)
   urocanate [cytosol] ⇌ urocanate [extracellular]

2934. Transport of W-Hydroxyl Arachidonic Acid, Intracellular (MAR10411)
   10-HETE [endoplasmic reticulum] + ATP [endoplasmic reticulum] + H2O [endoplasmic reticulum] → 10-HETE [cytosol] + ADP [endoplasmic reticulum] + H+ [endoplasmic reticulum] + Pi [endoplasmic reticulum]
   Evidence: PMID 24653705, 9831619, 5555776, 23104810 Closed in the default model.

2935. Transport of Acetyl Isoleucine, Intracellular (MAR10413)
   Acetyl Isoleucine (Chemspider Id: 9964364) [mitochondria] → Acetyl Isoleucine (Chemspider Id: 9964364) [cytosol] Closed in the default model.

2936. Transport of Acetyl Isoleucine, Extracellular (MAR10414)
   Acetyl Isoleucine (Chemspider Id: 9964364) [cytosol] → Acetyl Isoleucine (Chemspider Id: 9964364) [extracellular] Closed in the default model.

2937. Transport of Acetyl Leucine, Intracellular (MAR10417)
   N-Acetylleucine [mitochondria] → N-Acetylleucine [cytosol] Closed in the default model.

2938. Transport of Acetyl Leucine, Extracellular (MAR10418)
   N-Acetylleucine [cytosol] → N-Acetylleucine [extracellular] Closed in the default model.

2939. Transport of Acetyl Homoserine, Intracellular (MAR10420)
   Acetylhomoserine [mitochondria] → Acetylhomoserine [cytosol] Closed in the default model.

2940. Transport of Acetyl Homoserine, Extracellular (MAR10421)
   Acetylhomoserine [cytosol] → Acetylhomoserine [extracellular] Closed in the default model.

2941. Transport of Phenylacetylglycine, Extracellular (MAR10423)
   Phenylacetylglycine_phacgly [cytosol] → Phenylacetylglycine_phacgly [extracellular] Closed in the default model.

2942. Transport of Estriol (MAR10425)
   ATP [cytosol] + estriol [cytosol] + H2O [cytosol] → ADP [cytosol] + estriol [extracellular] + H+ [cytosol] + Pi [cytosol]
   Evidence: PMID 19489700 Closed in the default model.

2943. P-Cresol Uptake into the Liver (MAR10465)
   P-Cresol [extracellular] → P-Cresol [cytosol]
   Evidence: PMID 21343587

2944. Transport of Trehalose, Reversible (MAR10481)
   trehalose [extracellular] → trehalose [cytosol]
   Evidence: PMID 12065209 Closed in the default model.

2945. Transport of 16Alpha-Hydroxyestrone (MAR10482)
   16alpha-hydroxyestrone [cytosol] ⇌ 16alpha-hydroxyestrone [extracellular]
   Evidence: PMID 24870542

2946. Transport of Maltotetraose, Reversible (MAR10484)
   maltotetraose [extracellular] ⇌ maltotetraose [cytosol]
   Evidence: PMID 24870542

2947. Transport of 6,7-Dihydrobiopterin (MAR10488)
   dihydrobiopterin [cytosol] ⇌ dihydrobiopterin [extracellular]
   Evidence: PMID 24870542

2948. Transport of AlaArgCys, Extracellular (MAR10739)
   H+ [extracellular] + Alanyl-Arginyl-Cysteine [extracellular] → H+ [cytosol] + Alanyl-Arginyl-Cysteine [cytosol]
   Genes: SLC15A1 or SLC15A2 Closed in the default model.

2949. Transport of AlaArgGly, Extracellular (MAR10740)
   H+ [extracellular] + Alanyl-Arginyl-Glycine [extracellular] → H+ [cytosol] + Alanyl-Arginyl-Glycine [cytosol]
   Genes: SLC15A1 or SLC15A2 Closed in the default model.

2950. Transport of AlaAsnLeu, Extracellular (MAR10741)
   H+ [extracellular] + Alanyl-Asparaginyl-Leucine [extracellular] → H+ [cytosol] + Alanyl-Asparaginyl-Leucine [cytosol]
   Genes: SLC15A1 or SLC15A2 Closed in the default model.

2951. Transport of AlaGlyLys, Extracellular (MAR10742)
   H+ [extracellular] + Alanyl-Glycyl-Lysine [extracellular] → H+ [cytosol] + Alanyl-Glycyl-Lysine [cytosol]
   Genes: SLC15A1 or SLC15A2 Closed in the default model.

2952. Transport of AlaHisAla, Extracellular (MAR10743)
   H+ [extracellular] + Alanyl-Histidyl-Alanine [extracellular] → H+ [cytosol] + Alanyl-Histidyl-Alanine [cytosol]
   Genes: SLC15A1 or SLC15A2 Closed in the default model.

2953. Transport of AlaLysThr, Extracellular (MAR10744)
   H+ [extracellular] + Alanyl-Lysine-Threonine [extracellular] → H+ [cytosol] + Alanyl-Lysine-Threonine [cytosol]
   Genes: SLC15A1 or SLC15A2 Closed in the default model.

2954. Transport of ArgAlaAla, Extracellular (MAR10745)
   H+ [extracellular] + Arginyl-Alanyl-Alanine [extracellular] → H+ [cytosol] + Arginyl-Alanyl-Alanine [cytosol]
   Genes: SLC15A1 or SLC15A2 Closed in the default model.

2955. Transport of ArgAlaPhe, Extracellular (MAR10746)
   H+ [extracellular] + Arginyl-Alanine-Phenylalanine [extracellular] → H+ [cytosol] + Arginyl-Alanine-Phenylalanine [cytosol]
   Genes: SLC15A1 or SLC15A2 Closed in the default model.

2956. Transport of ArgAlaThr, Extracellular (MAR10747)
   H+ [extracellular] + Arginyl-Alanyl-Threonine [extracellular] → H+ [cytosol] + Arginyl-Alanyl-Threonine [cytosol]
   Genes: SLC15A1 or SLC15A2 Closed in the default model.

2957. Transport of ArgArg, Extracellular (MAR10748)
   H+ [extracellular] + Arginyl-Arginine [extracellular] → H+ [cytosol] + Arginyl-Arginine [cytosol]
   Genes: SLC15A1 or SLC15A2 Closed in the default model.

2958. Transport of ArgArgLys, Extracellular (MAR10749)
   H+ [extracellular] + Arginyl-Arginyl-Lysine [extracellular] → H+ [cytosol] + Arginyl-Arginyl-Lysine [cytosol]
   Genes: SLC15A1 or SLC15A2 Closed in the default model.

2959. Transport of ArgArgMet, Extracellular (MAR10750)
   H+ [extracellular] + Arginyl-Arginyl-Metheonine [extracellular] → H+ [cytosol] + Arginyl-Arginyl-Metheonine [cytosol]
   Genes: SLC15A1 or SLC15A2 Closed in the default model.

2960. Transport of ArgCysGly, Extracellular (MAR10751)
   H+ [extracellular] + Arginyl-Cystinyl-Glycine [extracellular] → H+ [cytosol] + Arginyl-Cystinyl-Glycine [cytosol]
   Genes: SLC15A1 or SLC15A2 Closed in the default model.

2961. Transport of ArgCysSer, Extracellular (MAR10752)
   H+ [extracellular] + Arginyl-Cystinyl-Serine [extracellular] → H+ [cytosol] + Arginyl-Cystinyl-Serine [cytosol]
   Genes: SLC15A1 or SLC15A2 Closed in the default model.

2962. Transport of ArgGluGlu, Extracellular (MAR10753)
   H+ [extracellular] + Arginyl-Glutamyl-Glutamate [extracellular] → H+ [cytosol] + Arginyl-Glutamyl-Glutamate [cytosol]
   Genes: SLC15A1 or SLC15A2 Closed in the default model.

2963. Transport of ArgGluPro, Extracellular (MAR10754)
   H+ [extracellular] + Arginyl-Glutamyl-Proline [extracellular] → H+ [cytosol] + Arginyl-Glutamyl-Proline [cytosol]
   Genes: SLC15A1 or SLC15A2 Closed in the default model.

2964. Transport of ArgGlyGly, Extracellular (MAR10755)
   H+ [extracellular] + Arginyl-Glycyl-Glycine [extracellular] → H+ [cytosol] + Arginyl-Glycyl-Glycine [cytosol]
   Genes: SLC15A1 or SLC15A2 Closed in the default model.

2965. Transport of ArgHisThr, Extracellular (MAR10756)
   H+ [extracellular] + Arginyl-Histidyl-Threonine [extracellular] → H+ [cytosol] + Arginyl-Histidyl-Threonine [cytosol]
   Genes: SLC15A1 or SLC15A2 Closed in the default model.

2966. Transport of ArgLeuPhe, Extracellular (MAR10757)
   H+ [extracellular] + Arginyl-Leucyl-Phenylalanine [extracellular] → H+ [cytosol] + Arginyl-Leucyl-Phenylalanine [cytosol]
   Genes: SLC15A1 or SLC15A2 Closed in the default model.

2967. Transport of ArgLysAsp, Extracellular (MAR10758)
   H+ [extracellular] + Arginyl-Lysyl-Aspartate [extracellular] → H+ [cytosol] + Arginyl-Lysyl-Aspartate [cytosol]
   Genes: SLC15A1 or SLC15A2 Closed in the default model.

2968. Transport of ArgPheArg, Extracellular (MAR10759)
   H+ [extracellular] + Arginyl-Phenylalanine-Arginine [extracellular] → H+ [cytosol] + Arginyl-Phenylalanine-Arginine [cytosol]
   Genes: SLC15A1 or SLC15A2 Closed in the default model.

2969. Transport of ArgProMet, Extracellular (MAR10760)
   H+ [extracellular] + Arginyl-Prolyl-Methionine [extracellular] → H+ [cytosol] + Arginyl-Prolyl-Methionine [cytosol]
   Genes: SLC15A1 or SLC15A2 Closed in the default model.

2970. Transport of ArgProThr, Extracellular (MAR10761)
   H+ [extracellular] + Arginyl-Prolyl-Threonine [extracellular] → H+ [cytosol] + Arginyl-Prolyl-Threonine [cytosol]
   Genes: SLC15A1 or SLC15A2 Closed in the default model.

2971. Transport of ArgSerSer, Extracellular (MAR10762)
   H+ [extracellular] + Arginyl-Seryl-Serine [extracellular] → H+ [cytosol] + Arginyl-Seryl-Serine [cytosol]
   Genes: SLC15A1 or SLC15A2 Closed in the default model.

2972. Transport of ArgtyrVal, Extracellular (MAR10763)
   H+ [extracellular] + Argtyrval [extracellular] → H+ [cytosol] + Argtyrval [cytosol]
   Genes: SLC15A1 or SLC15A2 Closed in the default model.

2973. Transport of ArgValCys, Extracellular (MAR10764)
   H+ [extracellular] + Arginyl-Valyl-Cysteine [extracellular] → H+ [cytosol] + Arginyl-Valyl-Cysteine [cytosol]
   Genes: SLC15A1 or SLC15A2 Closed in the default model.

2974. Transport of ArgValTrp, Extracellular (MAR10765)
   H+ [extracellular] + Arginyl-Valyl-Tryptophan [extracellular] → H+ [cytosol] + Arginyl-Valyl-Tryptophan [cytosol]
   Genes: SLC15A1 or SLC15A2 Closed in the default model.

2975. Transport of AsnAsnArg, Extracellular (MAR10766)
   H+ [extracellular] + Asparaginyl-Asparaginyl-Arginine [extracellular] → H+ [cytosol] + Asparaginyl-Asparaginyl-Arginine [cytosol]
   Genes: SLC15A1 or SLC15A2 Closed in the default model.

2976. Transport of AsnCysCys, Extracellular (MAR10767)
   H+ [extracellular] + Asparaginyl-Cysteinyl-Cysteine [extracellular] → H+ [cytosol] + Asparaginyl-Cysteinyl-Cysteine [cytosol]
   Genes: SLC15A1 or SLC15A2 Closed in the default model.

2977. Transport of AsnMetPro, Extracellular (MAR10768)
   H+ [extracellular] + Asparaginyl-Methionyl-Proline [extracellular] → H+ [cytosol] + Asparaginyl-Methionyl-Proline [cytosol]
   Genes: SLC15A1 or SLC15A2 Closed in the default model.

2978. Transport of AsnPheAsp, Extracellular (MAR10769)
   H+ [extracellular] + Asparaginyl-Phenylalanyl-Aspartate [extracellular] → H+ [cytosol] + Asparaginyl-Phenylalanyl-Aspartate [cytosol]
   Genes: SLC15A1 or SLC15A2 Closed in the default model.

2979. Transport of AsnPheCys, Extracellular (MAR10770)
   H+ [extracellular] + Asparaginyl-Phenylalanyl-Cysteine [extracellular] → H+ [cytosol] + Asparaginyl-Phenylalanyl-Cysteine [cytosol]
   Genes: SLC15A1 or SLC15A2 Closed in the default model.

2980. Transport of AsntyrGly, Extracellular (MAR10771)
   H+ [extracellular] + Asparaginyl-Tyrosyl-Glycine [extracellular] → H+ [cytosol] + Asparaginyl-Tyrosyl-Glycine [cytosol]
   Genes: SLC15A1 or SLC15A2 Closed in the default model.

2981. Transport of AsntyrPhe, Extracellular (MAR10772)
   H+ [extracellular] + Asparaginyl-Tyrosyl-Phenylalanine [extracellular] → H+ [cytosol] + Asparaginyl-Tyrosyl-Phenylalanine [cytosol]
   Genes: SLC15A1 or SLC15A2 Closed in the default model.

2982. Transport of AsntyrThr, Extracellular (MAR10773)
   H+ [extracellular] + Asparaginyl-Tyrosyl-Threonine [extracellular] → H+ [cytosol] + Asparaginyl-Tyrosyl-Threonine [cytosol]
   Genes: SLC15A1 or SLC15A2 Closed in the default model.

2983. Transport of AspAlaArg, Extracellular (MAR10774)
   H+ [extracellular] + Asparaginyl-Alanyl-Arginine [extracellular] → H+ [cytosol] + Asparaginyl-Alanyl-Arginine [cytosol]
   Genes: SLC15A1 or SLC15A2 Closed in the default model.

2984. Transport of AspAsnGlu, Extracellular (MAR10775)
   H+ [extracellular] + Aspartyl-Asparaginyl-Glutamate [extracellular] → H+ [cytosol] + Aspartyl-Asparaginyl-Glutamate [cytosol]
   Genes: SLC15A1 or SLC15A2 Closed in the default model.

2985. Transport of AspGlu, Extracellular (MAR10776)
   H+ [extracellular] + Aspartyl-Glutamate [extracellular] → H+ [cytosol] + Aspartyl-Glutamate [cytosol]
   Genes: SLC15A1 or SLC15A2 Closed in the default model.

2986. Transport of AspGluPro, Extracellular (MAR10777)
   H+ [extracellular] + Aspartyl-Glutamyl-Proline [extracellular] → H+ [cytosol] + Aspartyl-Glutamyl-Proline [cytosol]
   Genes: SLC15A1 or SLC15A2 Closed in the default model.

2987. Transport of AspGluTrp, Extracellular (MAR10778)
   H+ [extracellular] + Aspartyl-Glutamyl-Tryptophan [extracellular] → H+ [cytosol] + Aspartyl-Glutamyl-Tryptophan [cytosol]
   Genes: SLC15A1 or SLC15A2 Closed in the default model.

2988. Transport of AspHisCys, Extracellular (MAR10779)
   H+ [extracellular] + Aspartyl-Histidyl-Cysteine [extracellular] → H+ [cytosol] + Aspartyl-Histidyl-Cysteine [cytosol]
   Genes: SLC15A1 or SLC15A2 Closed in the default model.

2989. Transport of AspHisPro, Extracellular (MAR10780)
   H+ [extracellular] + Aspartyl-Histidyl-Proline [extracellular] → H+ [cytosol] + Aspartyl-Histidyl-Proline [cytosol]
   Genes: SLC15A1 or SLC15A2 Closed in the default model.

2990. Transport of AspLysGlu, Extracellular (MAR10781)
   H+ [extracellular] + Aspartyl-Lysyl-Glutamate [extracellular] → H+ [cytosol] + Aspartyl-Lysyl-Glutamate [cytosol]
   Genes: SLC15A1 or SLC15A2 Closed in the default model.

2991. Transport of AspLysHis, Extracellular (MAR10782)
   H+ [extracellular] + Aspartyl-Lysyl-Histidine [extracellular] → H+ [cytosol] + Aspartyl-Lysyl-Histidine [cytosol]
   Genes: SLC15A1 or SLC15A2 Closed in the default model.

2992. Transport of AspMetAsp, Extracellular (MAR10783)
   H+ [extracellular] + Aspartyl-Methionyl-Aspartate [extracellular] → H+ [cytosol] + Aspartyl-Methionyl-Aspartate [cytosol]
   Genes: SLC15A1 or SLC15A2 Closed in the default model.

2993. Transport of AspProLys, Extracellular (MAR10784)
   H+ [extracellular] + Aspartyl-Prolyl-Lysine [extracellular] → H+ [cytosol] + Aspartyl-Prolyl-Lysine [cytosol]
   Genes: SLC15A1 or SLC15A2 Closed in the default model.

2994. Transport of AspValAsn, Extracellular (MAR10785)
   H+ [extracellular] + Aspartyl-Valyl-Asparagine [extracellular] → H+ [cytosol] + Aspartyl-Valyl-Asparagine [cytosol]
   Genes: SLC15A1 or SLC15A2 Closed in the default model.

2995. Transport of CysAsnMet, Extracellular (MAR10786)
   H+ [extracellular] + Cystyl-Asparaginyl-Methionine [extracellular] → H+ [cytosol] + Cystyl-Asparaginyl-Methionine [cytosol]
   Genes: SLC15A1 or SLC15A2 Closed in the default model.

2996. Transport of CysAspPhe, Extracellular (MAR10787)
   H+ [extracellular] + Cystyl-Aspartyl-Phenylalanine [extracellular] → H+ [cytosol] + Cystyl-Aspartyl-Phenylalanine [cytosol]
   Genes: SLC15A1 or SLC15A2 Closed in the default model.

2997. Transport of CysCys, Extracellular (MAR10788)
   H+ [extracellular] + Cystyl-Cysteine [extracellular] → H+ [cytosol] + Cystyl-Cysteine [cytosol]
   Genes: SLC15A1 or SLC15A2 Closed in the default model.

2998. Transport of CysGlnMet, Extracellular (MAR10789)
   H+ [extracellular] + Cystyl-Glutaminyl-Methionine [extracellular] → H+ [cytosol] + Cystyl-Glutaminyl-Methionine [cytosol]
   Genes: SLC15A1 or SLC15A2 Closed in the default model.

2999. Transport of CysGluHis, Extracellular (MAR10790)
   H+ [extracellular] + Cystyl-Glutamyl-Histidine [extracellular] → H+ [cytosol] + Cystyl-Glutamyl-Histidine [cytosol]
   Genes: SLC15A1 or SLC15A2 Closed in the default model.

3000. Transport of CysGluTrp, Extracellular (MAR10791)
   H+ [extracellular] + Cystyl-Glutamyl-Tryptophan [extracellular] → H+ [cytosol] + Cystyl-Glutamyl-Tryptophan [cytosol]
   Genes: SLC15A1 or SLC15A2 Closed in the default model.

3001. Transport of CysLeuThr, Extracellular (MAR10792)
   H+ [extracellular] + Cystyl-Leucyl-Threonine [extracellular] → H+ [cytosol] + Cystyl-Leucyl-Threonine [cytosol]
   Genes: SLC15A1 or SLC15A2 Closed in the default model.

3002. Transport of CysSerMet, Extracellular (MAR10793)
   H+ [extracellular] + Cystyl-Seryl-Methionine [extracellular] → H+ [cytosol] + Cystyl-Seryl-Methionine [cytosol]
   Genes: SLC15A1 or SLC15A2 Closed in the default model.

3003. Transport of CystyrAsn, Extracellular (MAR10794)
   H+ [extracellular] + Cystyl-Tyrosyl-Asparagine [extracellular] → H+ [cytosol] + Cystyl-Tyrosyl-Asparagine [cytosol]
   Genes: SLC15A1 or SLC15A2 Closed in the default model.

3004. Transport of GlnAsnGln, Extracellular (MAR10795)
   H+ [extracellular] + Glutaminyl-Asparaginyl-Glutamine [extracellular] → H+ [cytosol] + Glutaminyl-Asparaginyl-Glutamine [cytosol]
   Genes: SLC15A1 or SLC15A2 Closed in the default model.